One subsystem of model_ppu5 (SystemsBioinformatics/pub-data), a genome-scale metabolic model of Pseudomonas putida KT2440: 9 reactions and 15 genes.

1. R05081 (Phosphatidylglycerol+Diglucosyldiacylglycerol<=>1,2-Diacyl-sn-glycerol+Glycerophosphoglycoglycerolipid)
   Diglucosyldiacylglycerol + Phosphatidylglycerol <-> 1,2-Diacyl-sn-glycerol + Glycerophosphoglycoglycerolipid  (C 00001)
   Genes: PP_2852

2. R02687 (1,2-Diacyl-sn-glycerol+H2O<=>1-Acylglycerol+Fattyacid)
   1,2-Diacyl-sn-glycerol + H2O <-> 1-Acylglycerol + Fatty acid  (C 00001)
   Genes: PP_4854 or PP_4218 or PP_2201 or PP_3812

3. R02250 (Triacylglycerol+H2O<=>1,2-Diacyl-sn-glycerol+Fattyacid)
   Triacylglycerol + H2O <-> Fatty acid + 1,2-Diacyl-sn-glycerol  (C 00001)
   Genes: PP_4854 or PP_3812 or PP_4218 or PP_2201

4. R10849 (Phosphatidylglycerol+alpha-Kojibiosyldiacylglycerol<=>1,2-Diacyl-sn-glycerol+Glycerophosphoglycoglycerolipid)
   alpha-Kojibiosyldiacylglycerol + Phosphatidylglycerol <-> Glycerophosphoglycoglycerolipid + 1,2-Diacyl-sn-glycerol  (C 00001)
   Genes: PP_2852

5. R01041 (Glycerol+NADP+<=>D-Glyceraldehyde+NADPH+H+)
   Glycerol + NADP+ <-> H+ + NADPH + D-Glyceraldehyde  (C 00001)
   Genes: PP_2426

6. R01752 (D-Glyceraldehyde+NAD++H2O<=>D-Glycerate+NADH+H+)
   NAD+ + H2O + D-Glyceraldehyde <-> D-Glycerate + NADH + H+  (C 00001)
   Genes: PP_3443 or PP_2680 or PP_0708 or PP_2487

7. R08572 (D-Glycerate+ATP<=>2-Phospho-D-glycerate+ADP)
   ATP + D-Glycerate <-> ADP + 2-Phospho-D-glycerate  (C 00001)
   Genes: PP_3178

8. R03119 (Propane-1,3-diol+NAD+<=>3-Hydroxypropanal+NADH+H+)
   Propane-1,3-diol + NAD+ <-> 3-Hydroxypropanal + NADH + H+  (C 00001)
   Genes: PP_2049 or PP_2803 or PP_2650

9. R02241 (Phosphatidate+CoA<=>1-Acyl-sn-glycerol3-phosphate+Acyl-CoA)
   Phosphatidate + CoA <-> Acyl-CoA + 1-Acyl-sn-glycerol 3-phosphate  (C 00001)
   Genes: PP_0058

Genes: PP_2852, PP_2426, PP_4854, PP_4218, PP_2201, PP_3812, PP_3178, PP_2049, PP_2803, PP_2650, PP_3443, PP_2680, PP_0708, PP_2487, PP_0058

Subsystem: Glycerolipid metabolism